Cardiolipin Biosynthesis CL(i-12:0/i-12:0/i-24:0/18:2(9Z,11Z)) (SMP0051368, PW052276)

Organism: Homo sapiens
Category: Disease

Description
Cardiolipin (CL) is an important component of the inner mitochondrial membrane where it constitutes about 20% of the total lipid composition. It is essential for the optimal function of numerous enzymes that are involved in mitochondrial energy metabolism. (Wikipedia) Cardiolipin biosynthesis occurs mainly in the mitochondria, but there also exists an alternative synthesis route for CDP-diacylglycerol that takes place in the endoplasmic reticulum. This second route may supplement this pathway. All membrane-localized enzymes are coloured dark green in the image. First, dihydroxyacetone phosphate (or glycerone phosphate) from glycolysis is used by the cytosolic enzyme glycerol-3-phosphate dehydrogenase [NAD(+)] to synthesize sn-glycerol 3-phosphate. Second, the mitochondrial outer membrane enzyme glycerol-3-phosphate acyltransferase esterifies an acyl-group to the sn-1 position of sn-glycerol 3-phosphate to form 1-acyl-sn-glycerol 3-phosphate (lysophosphatidic acid or LPA). Third, the enzyme 1-acyl-sn-glycerol-3-phosphate acyltransferase converts LPA into phosphatidic acid (PA or 1,2-diacyl-sn-glycerol 3-phosphate) by esterifying an acyl-group to the sn-2 position of the glycerol backbone. PA is then transferred to the inner mitochondrial membrane to continue cardiolipin synthesis. Fourth, magnesium-dependent phosphatidate cytidylyltransferase catalyzes the conversion of PA into CDP-diacylglycerol. Fifth, CDP-diacylglycerol--glycerol-3-phosphate 3-phosphatidyltransferase synthesizes phosphatidylglycerophosphate (PGP). Sixth, phosphatidylglycerophosphatase and protein-tyrosine phosphatase dephosphorylates PGP to form phosphatidylglycerol (PG). Last, cardiolipin synthase catalyzes the synthesis of cardiolipin by transferring a phosphatidyl group from a second CDP-diacylglycerol to PG. It requires a divalent metal cation cofactor. Newly synthesized cardiolipins undergo remodeling, a process carried out by the enzyme tafazzin. A mutated tafazzin gene disrupts this post-synthetic remodeling and causes Barth syndrome (BTHS), an X-linked human disease (PMID: 16973164). BTHS patients seem to lack acyl specificity and consequently, many potential cardiolipin species can exist (PMID: 16226238).

Steps
1. NADH + Dihydroxyacetone phosphate + Hydrogen Ion => NAD + Glycerol 3-phosphate; enzyme: Glycerol-3-phosphate dehydrogenase [NAD(+)], cytoplasmic (GPD1)
2. Isododecanoyl-CoA + Glycerol 3-phosphate => Coenzyme A + LPA(i-12:0/0:0); enzyme: Glycerol-3-phosphate acyltransferase 1, mitochondrial (GPAM)
3. LPA(i-12:0/0:0) + Isododecanoyl-CoA => Coenzyme A + PA(i-12:0/i-12:0); enzyme: 1-acyl-sn-glycerol-3-phosphate acyltransferase epsilon (AGPAT5)
4. PA(i-12:0/i-12:0) + Cytidine triphosphate => Pyrophosphate + CDP-DG(i-12:0/i-12:0); enzyme: Phosphatidate cytidylyltransferase 2 (CDS2); EC 2.7.7.41
5. CDP-DG(i-12:0/i-12:0) + Glycerol 3-phosphate => Cytidine monophosphate + PGP(i-12:0/i-12:0); enzyme: CDP-diacylglycerol--glycerol-3-phosphate 3-phosphatidyltransferase, mitochondrial (PGS1); EC 2.7.8.5
6. Water + PGP(i-12:0/i-12:0) => PG(i-12:0/i-12:0) + Phosphate; enzyme: Phosphatidylglycerophosphatase and protein-tyrosine phosphatase 1 (PTPMT1)
7. PG(i-12:0/i-12:0) + CDP-DG(i-24:0/18:2(9Z,11Z)) => Cytidine monophosphate + CL(i-12:0/i-12:0/i-24:0/18:2(9Z,11Z)); enzyme: Cardiolipin synthase (CRLS1)

Linked pathways
Glycolysis via Dihydroxyacetone phosphate

Proteins
Phosphatidate cytidylyltransferase 2 (CDS2, O95674); Cardiolipin synthase (CRLS1, Q9UJA2); CDP-diacylglycerol--glycerol-3-phosphate 3-phosphatidyltransferase, mitochondrial (PGS1, Q32NB8); Glycerol-3-phosphate acyltransferase 1, mitochondrial (GPAM, Q9HCL2); Glycerol-3-phosphate dehydrogenase [NAD(+)], cytoplasmic (GPD1, P21695); Phosphatidylglycerophosphatase and protein-tyrosine phosphatase 1 (PTPMT1, Q8WUK0); 1-acyl-sn-glycerol-3-phosphate acyltransferase epsilon (AGPAT5, Q9NUQ2)

Metabolites
CDP-DG(i-12:0/i-12:0); CDP-DG(i-24:0/18:2(9Z,11Z)); CL(i-12:0/i-12:0/i-24:0/18:2(9Z,11Z)); Coenzyme A; Cytidine monophosphate; Cytidine triphosphate; Dihydroxyacetone phosphate; Glycerol 3-phosphate; Hydrogen Ion; Isododecanoyl-CoA; LPA(i-12:0/0:0); NAD; NADH; PA(i-12:0/i-12:0); PG(i-12:0/i-12:0); PGP(i-12:0/i-12:0); Phosphate; Pyrophosphate; Water

References
PMID 16678169, PMID 21173190, PMID 22409430, PMID 18238778, PMID 16460752, PMID 24549054, PMID 7772607, PMID 14702039, PMID 17974005